Porphyrin and chlorophyll metabolism in Sphingomonas sp. SKA58
Subsystem of Sphingomonas_sp._SKA58_SEED_model (yw595/SEED), a genome-scale metabolic model of Sphingomonas sp. SKA58. It holds 29 reactions and 27 genes.
The model file names no subsystems; reactions are grouped by the subsystem or pathway that their identifiers have in BiGG, VMH, KEGG or MetaCyc, so a group may be only a fragment of its pathway.

1. ATP:cobinamide Cobeta-adenosyltransferase (rxn05029), EC 2.5.1.17
   ATP + Cobinamide <-> Triphosphate + Adenosyl cobinamide  (cytosol)
   Genes: (peg.2717) or (peg.204)

2. ATP:cob(I)yrinic acid-a,c-diamide Cobeta-adenosyltransferase (rxn03535), EC 2.5.1.17
   ATP + Cob(I)yrinate diamide <-> Triphosphate + Adenosyl cobyrinate diamide  (cytosol)
   Genes: (peg.2717) or (peg.204)

3. cob(I)alamin adenosyltransferase (rxn08194), EC 2.5.1.17
   ATP + Cbl <-> Calomide + Triphosphate  (cytosol)
   Genes: (peg.2717) or (peg.204)

4. Adenosylcobalamin 5'-phosphate synthase (rxn03538), EC 2.7.8.26
   alpha-Ribazole + Adenosylcobinamide-GDP <-> GMP + Calomide  (cytosol)
   Genes: peg.211

5. adenosylcobyric acid synthase (glutamine-hydrolysing) (rxn03540), EC 6.3.5.10
   4 H2O + 4 ATP + 4 L-Glutamine + Adenosyl cobyrinate diamide <-> 4 ADP + 4 Phosphate + 4 L-Glutamate + 4 H+ + Adenosylcobyric acid  (cytosol)
   Genes: peg.442

6. rxn06979, EC 6.3.1.-
   2 H2O + 2 ATP + 2 L-Glutamine + Cobyrinate <-> 2 ADP + 2 Phosphate + 2 L-Glutamate + 2 H+ + Cob(II)yrinate diamide  (cytosol)
   Genes: peg.3536

7. L-Glutamate:tRNA(Glu) ligase (AMP-forming) (rxn06937), EC 6.1.1.24
   ATP + L-Glutamate + H+ + tRNA-Glu -> PPi + AMP + L-Glutamyl-tRNA-Glu  (cytosol)
   Genes: peg.242

8. cobaltochelatase (rxn10476), EC 6.6.1.2
   H2O + ATP + Co2+ + Hydrogenobyrinate diamide <-> ADP + Phosphate + 2 H+ + Cob(II)yrinate diamide  (cytosol)
   Genes: peg.4 and peg.7

9. adenosylcobyric acid:(R)-1-aminopropan-2-ol ligase (ADP-forming) (rxn05054), EC 6.3.1.10
   ATP + 1-Aminopropan-2-ol + Adenosylcobyric acid <-> ADP + Phosphate + H+ + Adenosyl cobinamide  (cytosol)
   Genes: peg.213

10. Adenosyl cobinamide kinase (rxn03536), EC 2.7.1.156
   ATP + Adenosyl cobinamide <-> ADP + H+ + Adenosyl cobinamide phosphate  (cytosol)
   Genes: peg.214

11. adenosylcobyric acid:(R)-1-aminopropan-2-yl phosphate ligase (rxn04384), EC 6.3.1.10
   ATP + (R)-1-Aminopropan-2-yl phosphate + Adenosylcobyric acid <-> ADP + Phosphate + 2 H+ + Adenosyl cobinamide phosphate  (cytosol)
   Genes: peg.213

12. rxn04413, EC 2.7.1.156
   GTP + Adenosyl cobinamide <-> GDP + H+ + Adenosyl cobinamide phosphate  (cytosol)
   Genes: peg.214

13. Adenosyl cobinamide phosphate guanyltransferase (rxn03537), EC 2.7.7.62
   GTP + H+ + Adenosyl cobinamide phosphate <-> PPi + Adenosylcobinamide-GDP  (cytosol)
   Genes: peg.214

14. 5-Aminolevulinate hydro-lyase(adding 5-aminolevulinate and (rxn00029), EC 4.2.1.24
   2 5-Aminolevulinate -> 2 H2O + H+ + Porphobilinogen  (cytosol)
   Genes: peg.464

15. Porphobilinogen ammonia-lyase (polymerizing) (rxn00060), EC 4.3.1.8
   H2O + 4 Porphobilinogen -> 4 NH3 + Hydroxymethylbilane  (cytosol)
   Genes: peg.27

16. Hydroxymethylbilane hydro-lyase(cyclizing) (rxn02264), EC 4.2.1.75
   Hydroxymethylbilane <-> H2O + UroporphyrinogenIII  (cytosol)
   Genes: peg.26

17. Uroporphyrinogen-III carboxy-lyase (rxn02288), EC 4.1.1.37
   4 H+ + UroporphyrinogenIII <-> 4 CO2 + CoproporphyrinogenIII  (cytosol)
   Genes: peg.2181

18. Coproporphyrinogen:oxygen oxidoreductase(decarboxylating) (rxn02303), EC 1.3.3.3
   O2 + 2 H+ + CoproporphyrinogenIII <-> 2 H2O + 2 CO2 + ProtoporphyrinogenIX  (cytosol)
   Genes: peg.1119

19. coproporphyrinogen-III:S-adenosyl-L-methionine (rxn04704), EC 1.3.99.22
   2 S-Adenosyl-L-methionine + CoproporphyrinogenIII <-> 2 CO2 + 2 L-Methionine + ProtoporphyrinogenIX + 2 5'-Deoxyadenosine  (cytosol)
   Genes: peg.2834

20. S-Adenosyl-L-methionine:uroporphyrin-III C-methyltransferase (rxn02287), EC 2.1.1.107
   2 S-Adenosyl-L-methionine + UroporphyrinogenIII <-> 2 S-Adenosyl-homocysteine + 2 H+ + Precorrin 2  (cytosol)
   Genes: (peg.2392) or (peg.3688) or (peg.2981) or (peg.3442)

21. S-Adenosyl-L-methionine:uroporphyrin-III C-methyltransferase (rxn02774), EC 1.3.1.76
   NAD + Precorrin 2 <-> NADH + H+ + Sirohydrochlorin  (cytosol)
   Genes: (peg.2981) or (peg.2392) or (peg.3688) or (peg.2981) or (peg.3442)

22. S-Adenosyl-L-methionine:uroporphyrin-III C-methyltransferase (rxn02056), EC 4.99.1.4
   2 H+ + Siroheme <-> Sirohydrochlorin + Fe2+  (cytosol)
   Genes: peg.2981

23. Fe(II):oxygen oxidoreductase (rxn00056), EC 1.16.3.1
   O2 + 4 H+ + 4 Fe2+ <-> 2 H2O + 4 fe3  (cytosol)
   Genes: peg.9

24. Protoporphyrin ferro-lyase (rxn00224), EC 4.99.1.1
   Protoporphyrin + Fe2+ <-> Heme + 2 H+  (cytosol)
   Genes: peg.1801

25. Heme O synthase (rxn08707), EC 2.5.1.-
   H2O + Heme + Farnesyldiphosphate <-> PPi + hemeO  (cytosol)
   Genes: peg.2916

26. L-threonine-O-3-phosphate carboxy-lyase (rxn04385), EC 4.1.1.81
   H+ + L-Threonine phosphate -> CO2 + (R)-1-Aminopropan-2-yl phosphate  (cytosol)
   Genes: peg.212

27. Uroporphyrinogen I carboxy-lyase (rxn03384), EC 4.1.1.37
   4 H+ + UroporphyrinogenI <-> 4 CO2 + CoproporphyrinogenI  (cytosol)
   Genes: peg.2181

28. Nicotinate-nucleotide:dimethylbenzimidazole (rxn02897), EC 2.4.2.21
   Nicotinate ribonucleotide + Dimethylbenzimidazole <-> H+ + Niacin + alpha-Ribazole 5'-phosphate  (cytosol)
   Genes: (peg.210) or (peg.1559)

29. alpha-ribazole 5-phosphate phosphatase (rxn03150), EC 3.1.3.73
   H2O + alpha-Ribazole 5'-phosphate -> Phosphate + H+ + alpha-Ribazole  (cytosol)
   Genes: INITIALGAPFILLING